Path2Models BMID000000141395: Styrene degradation
Organism: Methylobacterium extorquens (strain PA1)
8 reactions and 10 genes.
The model assigns no subsystems; reactions are grouped by the KEGG pathway of their KEGG reaction, so a group may be only a fragment of its pathway. Arrows are two-way because the pipeline did not curate directions.

reaction | equation | compartment | EC | gene rule | PMID
MNXR3379_i: 4-Maleylacetoacetate cis-trans-isomerase | 4-maleylacetoacetate ⇌ 4-fumarylacetoacetate(2-) | intracellular | 5.2.1.2 | Mext_2639 or MetaCyc_GI32_2687_MONOMER | -
MNXR2339_i: 4-fumarylacetoacetate fumarylhydrolase | H2O + 4-fumarylacetoacetate(2-) ⇌ H(+) + acetoacetate + fumarate(2-) | intracellular | 3.7.1.2 | MetaCyc_GI32_2180_MONOMER or MetaCyc_GI32_3527_MONOMER | -
MNXR706_i: 2-phenylacetamide amidohydrolase | H(+) + H2O + 2-phenylacetamide ⇌ H(+) + NH4(+) + phenylacetate | intracellular | 3.5.1.4 | Mext_3372 | -
MNXR55043_i: R05551 | H2O + acrylamide ⇌ acrylate + NH4(+) | intracellular | 3.5.1.4, 3.5.1.49 | Mext_3372 or MetaCyc_GI32_933_MONOMER or MetaCyc_GI32_1396_MONOMER or MetaCyc_GI32_1733_MONOMER or MetaCyc_GI32_3423_MONOMER | -
MNXR9964_i: Acrylonitrile aminohydrolase | H(+) + 2 H2O + acrylonitrile ⇌ H(+) + acrylate + NH4(+) | intracellular | 3.5.5.1, 3.5.5.5, 3.5.5.7 | - | -
MNXR16160_i: R05508 | (S)-lactate + acetyl-CoA(4-) ⇌ lactoyl-CoA(4-) + acetate | intracellular | 2.8.3.1 | Mext_2071 | -
MNXR11690_i: acrylamide hydro-lyase | H2O + acrylonitrile ⇌ acrylamide | intracellular | 4.2.1.66, 4.2.1.84 | - | -
MNXR2959_i: Homogentisate:oxygen 1,2-oxidoreductase (decyclizing) | H(+) + 4-maleylacetoacetate ⇌ homogentisate + dioxygen | intracellular | 1.13.11.5 | - | -

Genes: Mext_2639, MetaCyc_GI32_2687_MONOMER, Mext_3372, Mext_2071, MetaCyc_GI32_933_MONOMER, MetaCyc_GI32_1396_MONOMER, MetaCyc_GI32_1733_MONOMER, MetaCyc_GI32_3423_MONOMER, MetaCyc_GI32_2180_MONOMER, MetaCyc_GI32_3527_MONOMER